# Biosynthesis of cofactors - Ricinus communis (castor bean) (part 1 of 2)
KEGG pathway rcu01240
Organism: Ricinus communis (castor bean) (Eukaryotes > Plants > Eudicots > Spurge family)
Genes are placed on KEGG's reference pathway by orthology. The organism may not use every step.
Class: Pathway map

[Heme biosynthesis, plants and bacteria, glutamate => heme (module M00121, complete in this genome)]
(1) L-Glutamate => L-Glutamyl-tRNA(Glu). tRNA(Glu) + L-Glutamate + ATP <=> L-Glutamyl-tRNA(Glu) + Diphosphate + AMP (R05578, EC 6.1.1.17). Catalysed by glutamyl-tRNA synthetase: 8274977, 8275692.
(2) L-Glutamyl-tRNA(Glu) => (S)-4-Amino-5-oxopentanoate. L-Glutamyl-tRNA(Glu) + NADPH + H+ <=> (S)-4-Amino-5-oxopentanoate + tRNA(Glu) + NADP+ (R04109, EC 1.2.1.70). Catalysed by glutamyl-tRNA reductase: 8279176, 8288065.
(3) (S)-4-Amino-5-oxopentanoate => 5-Aminolevulinate. 5-Aminolevulinate <=> (S)-4-Amino-5-oxopentanoate (R02272, EC 5.4.3.8). Catalysed by glutamate-1-semialdehyde 2,1-aminomutase: 8262732.
(4) 5-Aminolevulinate => Porphobilinogen. 2 5-Aminolevulinate <=> Porphobilinogen + 2 H2O (R00036, EC 4.2.1.24). Catalysed by porphobilinogen synthase: 8281067.
(5) Porphobilinogen => Hydroxymethylbilane. 4 Porphobilinogen + H2O <=> Hydroxymethylbilane + 4 Ammonia (R00084, EC 2.5.1.61). Catalysed by hydroxymethylbilane synthase: 8277781.
(6) Hydroxymethylbilane => Uroporphyrinogen III. Hydroxymethylbilane <=> Uroporphyrinogen III + H2O (R03165, EC 4.2.1.75). Catalysed by uroporphyrinogen-III synthase: 8260866.
(7) Uroporphyrinogen III => Coproporphyrinogen III. Uroporphyrinogen III <=> Coproporphyrinogen III + 4 CO2 (R03197, EC 4.1.1.37). Catalysed by uroporphyrinogen decarboxylase: 8259526, 8264773.
(8) Coproporphyrinogen III => Protoporphyrinogen IX. Coproporphyrinogen III + Oxygen <=> Protoporphyrinogen IX + 2 CO2 + 2 H2O (R03220, EC 1.3.3.3). Catalysed by coproporphyrinogen III oxidase: 8277944.
(9) Protoporphyrinogen IX => Protoporphyrin. Protoporphyrinogen IX + 3 Oxygen <=> Protoporphyrin + 3 Hydrogen peroxide (R03222, EC 1.3.3.4). Catalysed by protoporphyrinogen/coproporphyrinogen III oxidase: 8265866, 8271769.
(10) Protoporphyrin => Heme. Protoporphyrin + Fe2+ <=> Heme + 2 H+ (R00310, EC 4.98.1.1). Catalysed by protoporphyrin/coproporphyrin ferrochelatase: 8259922, 8275620.

[Phylloquinone biosynthesis, chorismate (+ phytyl-PP) => phylloquinol (module M00932, complete in this genome)]
(1) Chorismate <=> Isochorismate (R01717, EC 5.4.4.2). Catalysed by menaquinone-specific isochorismate synthase: 8277368; isochorismate synthase / 2-succinyl-5-enolpyruvyl-6-hydroxy-3-cyclohexene-1-carboxylate synthase / 2-succinyl-6-hydroxy-2,4-cyclohexadiene-1-carboxylate synthase / o-succinylbenzoate synthase: 8264631.
(2) Isochorismate => 2-Succinyl-5-enolpyruvyl-6-hydroxy-3-cyclohexene-1-carboxylate. Isochorismate + 2-Oxoglutarate <=> 2-Succinyl-5-enolpyruvyl-6-hydroxy-3-cyclohexene-1-carboxylate + CO2 (R08165, EC 2.2.1.9). Catalysed by isochorismate synthase / 2-succinyl-5-enolpyruvyl-6-hydroxy-3-cyclohexene-1-carboxylate synthase / 2-succinyl-6-hydroxy-2,4-cyclohexadiene-1-carboxylate synthase / o-succinylbenzoate synthase: 8264631.
(3) 2-Succinyl-5-enolpyruvyl-6-hydroxy-3-cyclohexene-1-carboxylate => (1R,6R)-6-Hydroxy-2-succinylcyclohexa-2,4-diene-1-carboxylate. 2-Succinyl-5-enolpyruvyl-6-hydroxy-3-cyclohexene-1-carboxylate <=> (1R,6R)-6-Hydroxy-2-succinylcyclohexa-2,4-diene-1-carboxylate + Pyruvate (R08166, EC 4.2.99.20). Catalysed by isochorismate synthase / 2-succinyl-5-enolpyruvyl-6-hydroxy-3-cyclohexene-1-carboxylate synthase / 2-succinyl-6-hydroxy-2,4-cyclohexadiene-1-carboxylate synthase / o-succinylbenzoate synthase: 8264631.
(4) (1R,6R)-6-Hydroxy-2-succinylcyclohexa-2,4-diene-1-carboxylate => 2-Succinylbenzoate. 2-Succinylbenzoate + H2O <=> (1R,6R)-6-Hydroxy-2-succinylcyclohexa-2,4-diene-1-carboxylate (R04031, EC 4.2.1.113). Catalysed by isochorismate synthase / 2-succinyl-5-enolpyruvyl-6-hydroxy-3-cyclohexene-1-carboxylate synthase / 2-succinyl-6-hydroxy-2,4-cyclohexadiene-1-carboxylate synthase / o-succinylbenzoate synthase: 8264631.
(5) 2-Succinylbenzoate => 2-Succinylbenzoyl-CoA. ATP + 2-Succinylbenzoate + CoA <=> AMP + Diphosphate + 2-Succinylbenzoyl-CoA (R04030, EC 6.2.1.26). Catalysed by o-succinylbenzoate---CoA ligase: 8288354.
(6) 2-Succinylbenzoyl-CoA => 1,4-Dihydroxy-2-naphthoyl-CoA. 2-Succinylbenzoyl-CoA <=> 1,4-Dihydroxy-2-naphthoyl-CoA + H2O (R07263, EC 4.1.3.36). Catalysed by naphthoate synthase: 8282587.
(7) 1,4-Dihydroxy-2-naphthoyl-CoA => 1,4-Dihydroxy-2-naphthoate. 1,4-Dihydroxy-2-naphthoyl-CoA + H2O <=> 1,4-Dihydroxy-2-naphthoate + CoA (R07262, EC 3.1.2.28). Catalysed by 1,4-dihydroxy-2-naphthoyl-CoA hydrolase: 8262609.
(8) 1,4-Dihydroxy-2-naphthoate => 2-Carboxy-1,4-naphthoquinone. Reaction R12254. No gene is listed for this step.
(9) 2-Carboxy-1,4-naphthoquinone + Phytyl diphosphate => 2-Phytyl-1,4-naphthoquinone. Phytyl diphosphate + 2-Carboxy-1,4-naphthoquinone <=> 2-Phytyl-1,4-naphthoquinone + Diphosphate + CO2 (R12255, EC 2.5.1.130). Catalysed by 2-carboxy-1,4-naphthoquinone phytyltransferase: 8282981.
(10) 2-Phytyl-1,4-naphthoquinone => Demethylphylloquinol. 2-Phytyl-1,4-naphthoquinone + NADPH + H+ <=> Demethylphylloquinol + NADP+ (R11061, EC 1.6.5.12). Catalysed by demethylphylloquinone reductase: 8282114.
(11) Demethylphylloquinol => Phylloquinol. Demethylphylloquinol + S-Adenosyl-L-methionine <=> Phylloquinol + S-Adenosyl-L-homocysteine (R04994, EC 2.1.1.329). Catalysed by demethylphylloquinol methyltransferase: 8273511.

[Riboflavin biosynthesis, plants and bacteria, GTP => riboflavin/FMN/FAD (module M00125, complete in this genome)]
(1) GTP => 2,5-Diamino-6-(5-phospho-D-ribosylamino)pyrimidin-4(3H)-one. GTP + 4 H2O <=> Formate + 2,5-Diamino-6-(5-phospho-D-ribosylamino)pyrimidin-4(3H)-one + 2 Orthophosphate (R00425, EC 3.5.4.25). Catalysed by 3,4-dihydroxy 2-butanone 4-phosphate synthase / GTP cyclohydrolase II: 8262034, 8266914, 8278151.
(2) 2,5-Diamino-6-(5-phospho-D-ribosylamino)pyrimidin-4(3H)-one => 5-Amino-6-(5'-phosphoribosylamino)uracil. 2,5-Diamino-6-(5-phospho-D-ribosylamino)pyrimidin-4(3H)-one + H2O <=> 5-Amino-6-(5'-phosphoribosylamino)uracil + Ammonia (R03459, EC 3.5.4.26). Catalysed by diaminohydroxyphosphoribosylaminopyrimidine deaminase / 5-amino-6-(5-phosphoribosylamino)uracil reductase: 107262690, 8274280.
(3) 5-Amino-6-(5'-phosphoribosylamino)uracil => 5-Amino-6-(5'-phospho-D-ribitylamino)uracil. 5-Amino-6-(5'-phospho-D-ribitylamino)uracil + NADP+ <=> 5-Amino-6-(5'-phosphoribosylamino)uracil + NADPH + H+ (R03458, EC 1.1.1.193). Catalysed by diaminohydroxyphosphoribosylaminopyrimidine deaminase / 5-amino-6-(5-phosphoribosylamino)uracil reductase: 107262690, 8274280.
(4) 5-Amino-6-(5'-phospho-D-ribitylamino)uracil => 5-Amino-6-(1-D-ribitylamino)uracil. 5-Amino-6-(5'-phospho-D-ribitylamino)uracil + H2O <=> 5-Amino-6-(1-D-ribitylamino)uracil + Orthophosphate (R07280, EC 3.1.3.104). Catalysed by FMN hydrolase / 5-amino-6-(5-phospho-D-ribitylamino)uracil phosphatase: 8280532; 5-amino-6-(5-phospho-D-ribitylamino)uracil phosphatase: 8266471.
(5) New starting compound: D-Ribulose 5-phosphate => L-3,4-Dihydroxybutan-2-one 4-phosphate. D-Ribulose 5-phosphate <=> L-3,4-Dihydroxybutan-2-one 4-phosphate + Formate (R07281, EC 4.1.99.12). Catalysed by 3,4-dihydroxy 2-butanone 4-phosphate synthase / GTP cyclohydrolase II: 8262034, 8266914, 8278151.
(6) 5-Amino-6-(1-D-ribitylamino)uracil + L-3,4-Dihydroxybutan-2-one 4-phosphate => 6,7-Dimethyl-8-(D-ribityl)lumazine. 5-Amino-6-(1-D-ribitylamino)uracil + L-3,4-Dihydroxybutan-2-one 4-phosphate <=> 6,7-Dimethyl-8-(D-ribityl)lumazine + 2 H2O + Orthophosphate (R04457, EC 2.5.1.78). Catalysed by 6,7-dimethyl-8-ribityllumazine synthase: 8258339.
(7) 6,7-Dimethyl-8-(D-ribityl)lumazine => Riboflavin. 2 6,7-Dimethyl-8-(D-ribityl)lumazine <=> Riboflavin + 5-Amino-6-(1-D-ribitylamino)uracil (R00066, EC 2.5.1.9). Catalysed by riboflavin synthase: 8262068.
(8) Riboflavin => FMN. ATP + Riboflavin <=> ADP + FMN (R00549, EC 2.7.1.26). Catalysed by riboflavin kinase / FMN hydrolase: 8258768, 8289831.
(9) FMN => FAD. ATP + FMN <=> Diphosphate + FAD (R00161, EC 2.7.7.2). Catalysed by FAD synthetase: 8269290.

[Ascorbate biosynthesis, plants, fructose-6P => ascorbate (module M00114, complete in this genome)]
(1) D-Fructose 6-phosphate => D-Mannose 6-phosphate. D-Mannose 6-phosphate <=> D-Fructose 6-phosphate (R00772, EC 5.3.1.8). Catalysed by mannose-6-phosphate isomerase: 8260378, 8286633.
(2) D-Mannose 6-phosphate <=> D-Mannose 1-phosphate (R01818, EC 5.4.2.8). Catalysed by phosphomannomutase: 8261844.
(3) D-Mannose 1-phosphate => GDP-mannose. GTP + D-Mannose 1-phosphate <=> Diphosphate + GDP-mannose (R00885, EC 2.7.7.13). Catalysed by mannose-1-phosphate guanylyltransferase: 8258124, 8280599, 8287475.
(4) GDP-mannose <=> GDP-L-galactose (R00889, EC 5.1.3.18). Catalysed by GDP-D-mannose 3', 5'-epimerase: 8269339.
(5) GDP-L-galactose => beta-L-Galactose 1-phosphate. GDP-L-galactose + D-Mannose 1-phosphate <=> beta-L-Galactose 1-phosphate + GDP-mannose (R07678, EC 2.7.7.69). Catalysed by GDP-L-galactose phosphorylase: 8262342, 8263219, 8265518, 8287622.
(6) beta-L-Galactose 1-phosphate => L-Galactose. beta-L-Galactose 1-phosphate + H2O <=> L-Galactose + Orthophosphate (R07674, EC 3.1.3.93). Catalysed by inositol-phosphate phosphatase / L-galactose 1-phosphate phosphatase: 8285763.
(7) L-Galactose => L-Galactono-1,4-lactone. L-Galactose + NAD+ <=> L-Galactono-1,4-lactone + NADH + H+ (R07675, EC 1.1.1.316). Catalysed by L-galactose dehydrogenase: 8279173.
(8) L-Galactono-1,4-lactone => Ascorbate. L-Galactono-1,4-lactone + 2 Ferricytochrome c <=> Ascorbate + 2 Ferrocytochrome c + 2 H+ (R00640, EC 1.3.2.3). Catalysed by L-galactono-1,4-lactone dehydrogenase: 8286649.

[Tetrahydrofolate biosynthesis, GTP => THF (module M00126, complete in this genome)]
(1) GTP => Formamidopyrimidine nucleoside triphosphate. GTP + H2O <=> Formamidopyrimidine nucleoside triphosphate (R00428, EC 3.5.4.16). Catalysed by GTP cyclohydrolase IA: 8286082.
(2) Formamidopyrimidine nucleoside triphosphate => 2,5-Diaminopyrimidine nucleoside triphosphate. Formamidopyrimidine nucleoside triphosphate + H2O <=> 2,5-Diaminopyrimidine nucleoside triphosphate + Formate (R05046, EC 3.5.4.16). Catalysed by GTP cyclohydrolase IA: 8286082.
(3) 2,5-Diaminopyrimidine nucleoside triphosphate <=> 2,5-Diamino-6-(5'-triphosphoryl-3',4'-trihydroxy-2'-oxopentyl)-amino-4-oxopyrimidine (R05048, EC 3.5.4.16). Catalysed by GTP cyclohydrolase IA: 8286082.
(4) 2,5-Diamino-6-(5'-triphosphoryl-3',4'-trihydroxy-2'-oxopentyl)-amino-4-oxopyrimidine => 7,8-Dihydroneopterin 3'-triphosphate. 7,8-Dihydroneopterin 3'-triphosphate + H2O <=> 2,5-Diamino-6-(5'-triphosphoryl-3',4'-trihydroxy-2'-oxopentyl)-amino-4-oxopyrimidine (R04639, EC 3.5.4.16). Catalysed by GTP cyclohydrolase IA: 8286082.
(5) 7,8-Dihydroneopterin 3'-triphosphate => Dihydroneopterin phosphate. Reaction R04638. No gene is listed for this step.
(6) Dihydroneopterin phosphate => 7,8-Dihydroneopterin. Reaction R04621. No gene is listed for this step.
Alternative to steps 5-6: 7,8-Dihydroneopterin 3'-triphosphate => 7,8-Dihydroneopterin. 7,8-Dihydroneopterin 3'-triphosphate + 3 H2O <=> 7,8-Dihydroneopterin + 3 Orthophosphate (R04620, EC 3.1.3.1). Catalysed by alkaline phosphatase D: 8269970.
(7) 7,8-Dihydroneopterin => 6-(Hydroxymethyl)-7,8-dihydropterin. 7,8-Dihydroneopterin <=> Glycolaldehyde + 6-(Hydroxymethyl)-7,8-dihydropterin (R03504, EC 4.1.2.25). Catalysed by 7,8-dihydroneopterin aldolase/epimerase/oxygenase: 8259779.
(8) 6-(Hydroxymethyl)-7,8-dihydropterin => 6-Hydroxymethyl-7,8-dihydropterin diphosphate. ATP + 6-(Hydroxymethyl)-7,8-dihydropterin <=> AMP + 6-Hydroxymethyl-7,8-dihydropterin diphosphate (R03503, EC 2.7.6.3). Catalysed by 2-amino-4-hydroxy-6-hydroxymethyldihydropteridine diphosphokinase / dihydropteroate synthase: 8259548.
(9) From the product of step 7: 6-(Hydroxymethyl)-7,8-dihydropterin => Dihydropteroate. 6-(Hydroxymethyl)-7,8-dihydropterin + 4-Aminobenzoate <=> Dihydropteroate + H2O (R03066, EC 2.5.1.15). Catalysed by 2-amino-4-hydroxy-6-hydroxymethyldihydropteridine diphosphokinase / dihydropteroate synthase: 8259548.
(10) From the product of step 8: 6-Hydroxymethyl-7,8-dihydropterin diphosphate => Dihydropteroate. 6-Hydroxymethyl-7,8-dihydropterin diphosphate + 4-Aminobenzoate <=> Diphosphate + Dihydropteroate (R03067, EC 2.5.1.15). Catalysed by 2-amino-4-hydroxy-6-hydroxymethyldihydropteridine diphosphokinase / dihydropteroate synthase: 8259548.
(11) Dihydropteroate => Dihydrofolate. ATP + Dihydropteroate + L-Glutamate <=> ADP + Orthophosphate + Dihydrofolate (R02237, EC 6.3.2.12, 6.3.2.17). Catalysed by folylpolyglutamate synthase: 8268017, 8287484; dihydrofolate synthase: 8274389.
(12) Dihydrofolate <=> Tetrahydrofolate. Tetrahydrofolate + NAD+ <=> Dihydrofolate + NADH + H+ (R00936, EC 1.5.1.3). Catalysed by dihydrofolate reductase / thymidylate synthase: 8275764, 8285348. Alternatively: Tetrahydrofolate + NADP+ <=> Dihydrofolate + NADPH + H+ (R00939, EC 1.5.1.3). Catalysed by dihydrofolate reductase / thymidylate synthase: 8275764, 8285348.

[Tocopherol/tocotorienol biosynthesis, homogentisate + phytyl/geranylgeranyl-PP => tocopherol/tocotorienol (module M00112, complete in this genome)]
(1) Phytyl diphosphate + Homogentisate => 2-Methyl-6-phytylquinol. Phytyl diphosphate + Homogentisate <=> 2-Methyl-6-phytylquinol + Diphosphate + CO2 (R07500, EC 2.5.1.115). Catalysed by homogentisate phytyltransferase / homogentisate geranylgeranyltransferase: 8287864.
(2) 2-Methyl-6-phytylquinol => 2,3-Dimethyl-5-phytylquinol. 2-Methyl-6-phytylquinol + S-Adenosyl-L-methionine <=> 2,3-Dimethyl-5-phytylquinol + S-Adenosyl-L-homocysteine (R07501, EC 2.1.1.295). Catalysed by MPBQ/MSBQ methyltransferase: 8276696, 8280209.
(3) 2,3-Dimethyl-5-phytylquinol <=> gamma-Tocopherol (R07502, EC 5.5.1.24). Catalysed by tocopherol cyclase: 8271188.
(4) gamma-Tocopherol => alpha-Tocopherol. S-Adenosyl-L-methionine + gamma-Tocopherol <=> S-Adenosyl-L-homocysteine + alpha-Tocopherol (R07236, EC 2.1.1.95). Catalysed by tocopherol O-methyltransferase: 8284310.
(5) From the product of step 1: 2-Methyl-6-phytylquinol <=> delta-Tocopherol (R07503, EC 5.5.1.24). Catalysed by tocopherol cyclase: 8271188.
(6) delta-Tocopherol => beta-Tocopherol. delta-Tocopherol + S-Adenosyl-L-methionine <=> beta-Tocopherol + S-Adenosyl-L-homocysteine (R07504, EC 2.1.1.95). Catalysed by tocopherol O-methyltransferase: 8284310.
(7) From the substrate of step 1: Geranylgeranyl diphosphate + Homogentisate => 6-Geranylgeranyl-2-methylbenzene-1,4-diol. Geranylgeranyl diphosphate + Homogentisate <=> Diphosphate + 6-Geranylgeranyl-2-methylbenzene-1,4-diol + CO2 (R10708, EC 2.5.1.116). Catalysed by homogentisate phytyltransferase / homogentisate geranylgeranyltransferase: 8287864.
(8) 6-Geranylgeranyl-2-methylbenzene-1,4-diol => 6-Geranylgeranyl-2,3-dimethylbenzene-1,4-diol. S-Adenosyl-L-methionine + 6-Geranylgeranyl-2-methylbenzene-1,4-diol <=> S-Adenosyl-L-homocysteine + 6-Geranylgeranyl-2,3-dimethylbenzene-1,4-diol (R10710, EC 2.1.1.295). Catalysed by MPBQ/MSBQ methyltransferase: 8276696, 8280209.
(9) 6-Geranylgeranyl-2,3-dimethylbenzene-1,4-diol => gamma-Tocotrienol. gamma-Tocotrienol <=> 6-Geranylgeranyl-2,3-dimethylbenzene-1,4-diol (R10624, EC 5.5.1.24). Catalysed by tocopherol cyclase: 8271188.
(10) gamma-Tocotrienol => alpha-Tocotrienol. S-Adenosyl-L-methionine + gamma-Tocotrienol <=> S-Adenosyl-L-homocysteine + alpha-Tocotrienol (R10491, EC 2.1.1.95). Catalysed by tocopherol O-methyltransferase: 8284310.
(11) From the product of step 7: 6-Geranylgeranyl-2-methylbenzene-1,4-diol => delta-Tocotrienol. delta-Tocotrienol <=> 6-Geranylgeranyl-2-methylbenzene-1,4-diol (R10623, EC 5.5.1.24). Catalysed by tocopherol cyclase: 8271188.
(12) delta-Tocotrienol => beta-Tocotrienol. S-Adenosyl-L-methionine + delta-Tocotrienol <=> S-Adenosyl-L-homocysteine + beta-Tocotrienol (R10492, EC 2.1.1.95). Catalysed by tocopherol O-methyltransferase: 8284310.

[Thiamine biosynthesis, plants, AIR (+ NAD+) => TMP/thiamine/TPP (module M00897, complete in this genome)]
(1) Glycine + NAD+ => ADP-5-ethyl-4-methylthiazole-2-carboxylate. NAD+ + Glycine + [Protein]-L-cysteine <=> ADP-5-ethyl-4-methylthiazole-2-carboxylate + Nicotinamide + [Protein]-dehydroalanine + 3 H2O (R10685, EC 2.4.2.60). Catalysed by cysteine-dependent adenosine diphosphate thiazole synthase: 8280736.
(2) ADP-5-ethyl-4-methylthiazole-2-carboxylate => 2-(2-Carboxy-4-methylthiazol-5-yl)ethyl phosphate. Reaction R10711. No gene is listed for this step.
(3) New starting compound: Aminoimidazole ribotide => 4-Amino-2-methyl-5-(phosphooxymethyl)pyrimidine. Aminoimidazole ribotide + S-Adenosyl-L-methionine <=> 4-Amino-2-methyl-5-(phosphooxymethyl)pyrimidine + 5'-Deoxyadenosine + L-Methionine + Formate + CO (R03472, EC 4.1.99.17). Catalysed by phosphomethylpyrimidine synthase: 8276368.
(4) 4-Amino-2-methyl-5-(phosphooxymethyl)pyrimidine => 4-Amino-5-hydroxymethyl-2-methylpyrimidine diphosphate. ATP + 4-Amino-2-methyl-5-(phosphooxymethyl)pyrimidine <=> ADP + 4-Amino-5-hydroxymethyl-2-methylpyrimidine diphosphate (R04509, EC 2.7.4.7). Catalysed by hydroxymethylpyrimidine kinase / phosphomethylpyrimidine kinase / thiamine-phosphate diphosphorylase: 8267035.
(5) 4-Amino-5-hydroxymethyl-2-methylpyrimidine diphosphate + 2-(2-Carboxy-4-methylthiazol-5-yl)ethyl phosphate => Thiamin monophosphate. 4-Amino-5-hydroxymethyl-2-methylpyrimidine diphosphate + 2-(2-Carboxy-4-methylthiazol-5-yl)ethyl phosphate <=> Thiamin monophosphate + Diphosphate + CO2 (R10712, EC 2.5.1.3). Catalysed by hydroxymethylpyrimidine kinase / phosphomethylpyrimidine kinase / thiamine-phosphate diphosphorylase: 8267035.
(6) Thiamin monophosphate => Thiamine. Thiamin monophosphate + H2O <=> Thiamine + Orthophosphate (R02135, EC 3.1.3.100). Catalysed by thiamine phosphate phosphatase / amino-HMP aminohydrolase: 8258654, 8266705.
(7) Thiamine => Thiamin diphosphate. ATP + Thiamine <=> AMP + Thiamin diphosphate (R00619, EC 2.7.6.2). Catalysed by thiamine pyrophosphokinase: 8259840.

[Pyrimidine ribonucleotide biosynthesis, UMP => UDP/UTP,CDP/CTP (module M00052, complete in this genome)]
(1) UMP <=> UDP. ATP + UMP <=> ADP + UDP (R00158, EC 2.7.4.14, 2.7.4.22). Catalysed by uridylate kinase: 8259122; UMP-CMP kinase: 8266051, 8266675, 8281349.
(2) UDP <=> UTP. ATP + UDP <=> ADP + UTP (R00156, EC 2.7.4.6). Catalysed by nucleoside-diphosphate kinase: 8263296, 8266361, 8288018.
(3) UTP => CTP. ATP + UTP + Ammonia <=> ADP + Orthophosphate + CTP (R00571, EC 6.3.4.2). Catalysed by CTP synthase: 8260365, 8265151, 8284873. Alternatively: ATP + UTP + L-Glutamine + H2O <=> ADP + Orthophosphate + CTP + L-Glutamate (R00573, EC 6.3.4.2). Catalysed by CTP synthase: 8260365, 8265151, 8284873.
(4) CTP <=> CDP. ATP + CDP <=> ADP + CTP (R00570, EC 2.7.4.6). Catalysed by nucleoside-diphosphate kinase: 8263296, 8266361, 8288018.

[NAD biosynthesis, aspartate => quinolinate => NAD (module M00115, complete in this genome)]
(1) L-Aspartate => Iminoaspartate. L-Aspartate + Oxygen <=> Iminoaspartate + Hydrogen peroxide (R00481, EC 1.4.3.16). Catalysed by L-aspartate oxidase: 8271331.
(2) Iminoaspartate => Quinolinate. Quinolinate + 2 H2O + Orthophosphate <=> Iminoaspartate + Glycerone phosphate (R04292, EC 2.5.1.72). Catalysed by quinolinate synthase: 8278269.
(3) Quinolinate => Nicotinate D-ribonucleotide. Nicotinate D-ribonucleotide + Diphosphate + CO2 <=> Quinolinate + 5-Phospho-alpha-D-ribose 1-diphosphate (R03348, EC 2.4.2.19). Catalysed by nicotinate-nucleotide pyrophosphorylase (carboxylating): 8258180, 8258181.
(4) Nicotinate D-ribonucleotide => Deamino-NAD+. ATP + Nicotinate D-ribonucleotide <=> Diphosphate + Deamino-NAD+ (R03005, EC 2.7.7.1, 2.7.7.18). Catalysed by nicotinamide mononucleotide adenylyltransferase: 8284400.
(5) Deamino-NAD+ => NAD+. ATP + Deamino-NAD+ + L-Glutamine + H2O <=> AMP + Diphosphate + NAD+ + L-Glutamate (R00257, EC 6.3.5.1). Catalysed by NAD+ synthase (glutamine-hydrolysing): 8286263, 8286264, 8286266.

[Coenzyme A biosynthesis, pantothenate => CoA (module M00120, complete in this genome)]
(1) Pantothenate => D-4'-Phosphopantothenate. ATP + Pantothenate <=> ADP + D-4'-Phosphopantothenate (R03018, EC 2.7.1.33). Catalysed by type II pantothenate kinase: 8282591.
(2) D-4'-Phosphopantothenate => (R)-4'-Phosphopantothenoyl-L-cysteine. ATP + D-4'-Phosphopantothenate + L-Cysteine <=> AMP + Diphosphate + (R)-4'-Phosphopantothenoyl-L-cysteine (R04230, EC 6.3.2.51). Catalysed by phosphopantothenate---cysteine ligase (ATP): 8263001.
(3) (R)-4'-Phosphopantothenoyl-L-cysteine => Pantetheine 4'-phosphate. (R)-4'-Phosphopantothenoyl-L-cysteine <=> Pantetheine 4'-phosphate + CO2 (R03269, EC 4.1.1.36). Catalysed by phosphopantothenoylcysteine decarboxylase: 8266376, 8275083.
(4) Pantetheine 4'-phosphate => Dephospho-CoA. ATP + Pantetheine 4'-phosphate <=> Diphosphate + Dephospho-CoA (R03035, EC 2.7.7.3). Catalysed by pantetheine-phosphate adenylyltransferase: 8273386.
(5) Dephospho-CoA => CoA. ATP + Dephospho-CoA <=> ADP + CoA (R00130, EC 2.7.1.24). Catalysed by dephospho-CoA kinase: 8274300.

[Biotin biosynthesis, pimeloyl-ACP/CoA => biotin (module M00123, complete in this genome)]
(1) Pimeloyl-[acyl-carrier protein] => 8-Amino-7-oxononanoate. Pimeloyl-[acyl-carrier protein] + L-Alanine <=> 8-Amino-7-oxononanoate + Acyl-carrier protein + CO2 (R10124, EC 2.3.1.47). Catalysed by 8-amino-7-oxononanoate synthase: 8289039.
(2) New starting compound: Pimeloyl-CoA => 8-Amino-7-oxononanoate. Pimeloyl-CoA + L-Alanine <=> 8-Amino-7-oxononanoate + CoA + CO2 (R03210, EC 2.3.1.47). Catalysed by 8-amino-7-oxononanoate synthase: 8289039.
(3) 8-Amino-7-oxononanoate => 7,8-Diaminononanoate. S-Adenosyl-L-methionine + 8-Amino-7-oxononanoate <=> S-Adenosyl-4-methylthio-2-oxobutanoate + 7,8-Diaminononanoate (R03231, EC 2.6.1.62). Catalysed by bifunctional dethiobiotin synthetase / spermidine---8-amino-7-oxononanoate transaminase: 8277910.
(4) 7,8-Diaminononanoate => Dethiobiotin. ATP + 7,8-Diaminononanoate + CO2 <=> ADP + Orthophosphate + Dethiobiotin (R03182, EC 6.3.3.3). Catalysed by bifunctional dethiobiotin synthetase / spermidine---8-amino-7-oxononanoate transaminase: 8277910.
(5) Dethiobiotin => Biotin. Dethiobiotin + Sulfur donor + 2 S-Adenosyl-L-methionine + 2 e- + 2 H+ <=> Biotin + 2 L-Methionine + 2 5'-Deoxyadenosine (R01078, EC 2.8.1.6). Catalysed by biotin synthase: 8264292.

[Molybdenum cofactor biosynthesis, GTP => molybdenum cofactor (module M00880, complete in this genome)]
(1) GTP => (8S)-3',8-Cyclo-7,8-dihydroguanosine 5'-triphosphate. GTP + S-Adenosyl-L-methionine + Reduced acceptor <=> (8S)-3',8-Cyclo-7,8-dihydroguanosine 5'-triphosphate + 5'-Deoxyadenosine + L-Methionine + Acceptor (R09394, EC 4.1.99.22). Catalysed by GTP 3',8-cyclase: 8289313.
(2) (8S)-3',8-Cyclo-7,8-dihydroguanosine 5'-triphosphate => Precursor Z. (8S)-3',8-Cyclo-7,8-dihydroguanosine 5'-triphosphate + H2O <=> Precursor Z + Diphosphate (R11372, EC 4.6.1.17). Catalysed by cyclic pyranopterin monophosphate synthase: 8263511, 8283184.
(3) Precursor Z => Molybdopterin. Precursor Z + 2 Thiocarboxy-[sulfur-carrier protein] <=> Molybdopterin + 2 Sulfur-carrier protein (R09395, EC 2.8.1.12). Catalysed by molybdopterin synthase catalytic subunit: 8268793.
(4) Molybdopterin => Adenylated molybdopterin. ATP + Molybdopterin <=> Diphosphate + Adenylated molybdopterin (R09726, EC 2.7.7.75). Catalysed by gephyrin: 8286586.
(5) Adenylated molybdopterin => Molybdoenzyme molybdenum cofactor. Adenylated molybdopterin + Molybdate <=> Molybdoenzyme molybdenum cofactor + AMP + H2O (R09735, EC 2.10.1.1). Catalysed by gephyrin: 8286586.

[Adenine ribonucleotide biosynthesis, IMP => ADP,ATP (module M00049, complete in this genome)]
(1) IMP => N6-(1,2-Dicarboxyethyl)-AMP. GTP + IMP + L-Aspartate <=> GDP + Orthophosphate + N6-(1,2-Dicarboxyethyl)-AMP (R01135, EC 6.3.4.4). Catalysed by adenylosuccinate synthase: 8278953.
(2) N6-(1,2-Dicarboxyethyl)-AMP => AMP. N6-(1,2-Dicarboxyethyl)-AMP <=> Fumarate + AMP (R01083, EC 4.3.2.2). Catalysed by adenylosuccinate lyase: 8287266.
